Path2Models BMID000000140722: Amino sugar and nucleotide sugar metabolism
Organism: Megasphaera elsdenii DSM 20460
28 reactions and 24 genes.
The model assigns no subsystems; reactions are grouped by the KEGG pathway of their KEGG reaction, so a group may be only a fragment of its pathway. Arrows are two-way because the pipeline did not curate directions.

1. ATP:D-mannose 6-phosphotransferase (MNXR2949_i), EC 2.7.1.1, 2.7.1.7
   H(+) + D-mannopyranose 6-phosphate(2-) + ADP <=> D-mannopyranose + ATP  (intracellular)
   Genes: MELS_0324 or MELS_0384

2. Protein-N(pai)-phosphohistidine:sugar N(pai)-phosphotransferase (MNXR15097_i), EC 2.7.1.69
   2 H(+) + D-mannopyranose 6-phosphate(2-) + Protein histidine <=> D-mannopyranose + Protein N(pi)-phospho-L-histidine  (intracellular)
   Genes: MELS_0324 or MELS_0384

3. Protein-N(pai)-phosphohistidine:sugar N(pai)-phosphotransferase (MNXR15098_i), EC 2.7.1.69
   2 H(+) + 2-ammonio-2-deoxy-D-glucopyranose 6-phosphate(1-) + Protein histidine <=> 2-ammonio-2-deoxy-D-glucopyranose + Protein N(pi)-phospho-L-histidine  (intracellular)
   Genes: MELS_0335

4. ATP:D-glucosamine 6-phosphotransferase (MNXR2948_i), EC 2.7.1.1, 2.7.1.59, 2.7.1.8
   H(+) + 2-ammonio-2-deoxy-D-glucopyranose 6-phosphate(1-) + ADP <=> ATP + 2-ammonio-2-deoxy-D-glucopyranose  (intracellular)
   Genes: MELS_0324 or MELS_0384

5. UDP-glucose 4-epimerase (MNXR55998_i), EC 5.1.3.2
   UDP-D-glucose(2-) <=> UDP-alpha-D-galactose  (intracellular)
   Genes: MELS_0200 or MELS_0841 or MELS_0956

6. UDP-glucuronate 4-epimerase (MNXR5459_i), EC 5.1.3.6
   UDP-alpha-D-galacturonate <=> UDP-alpha-D-glucuronate(3-)  (intracellular)
   Genes: MELS_1742

7. UDP-glucose:NAD+ 6-oxidoreductase (MNXR24865_i), EC 1.1.1.22
   H2O + UDP-D-glucose(2-) + 2 NAD(+) <=> 3 H(+) + 2 NADH(2-) + UDP-alpha-D-glucuronate(3-)  (intracellular)
   Genes: MELS_0819 or MELS_1744

8. UDP-N-acetylmuramate:NADP+ oxidoreductase (MNXR56251_i), EC 1.1.1.158
   H(+) + NADH(2-) + UDP-N-acetyl-3-O-(1-carboxylatovinyl)-alpha-D-glucosamine <=> UDP-N-acetyl-alpha-D-muramate + NAD(+)  (intracellular)
   Genes: MELS_1495

9. UDP-N-acetylmuramate:NADP+ oxidoreductase (MNXR55988_i), EC 1.1.1.158
   H(+) + UDP-N-acetyl-3-O-(1-carboxylatovinyl)-alpha-D-glucosamine + NADPH <=> NADP(+) + UDP-N-acetyl-alpha-D-muramate  (intracellular)
   Genes: MELS_1495

10. UDP-N-acetyl-D-glucosamine 2-epimerase (MNXR55977_i), EC 3.2.1.-, 3.2.1.183, 5.1.3.14
   H2O + UDP-N-acetyl-alpha-D-glucosamine(2-) <=> H(+) + UDP + N-acetyl-alpha-D-mannosamine  (intracellular)
   Genes: MELS_1908

11. N-Acetyl-D-glucosamine-6-phosphate amidohydrolase (MNXR542_i), EC 3.5.1.25
   H2O + N-acetyl-D-glucosamine 6-phosphate <=> acetate + 2-ammonio-2-deoxy-D-glucopyranose 6-phosphate(1-)  (intracellular)
   Genes: MELS_0366

12. L-glutamine:D-fructose-6-phosphate isomerase (deaminating) (MNXR37162_i), EC 2.6.1.16
   L-glutamine zwitterion + beta-D-fructofuranose 6-phosphate(2-) <=> 2-ammonio-2-deoxy-D-glucopyranose 6-phosphate(1-) + L-glutamate  (intracellular)
   Genes: MELS_0887 or MELS_2174

13. D-Glucosamine 1-phosphate 1,6-phosphomutase (MNXR4183_i), EC 5.4.2.10, 5.4.2.2
   alpha-D-glucosamine 1-phosphate(1-) <=> 2-ammonio-2-deoxy-D-glucopyranose 6-phosphate(1-)  (intracellular)
   Genes: MELS_0886

14. D-glucosamine-6-phosphate aminohydrolase (ketol isomerizing) (MNXR37125_i), EC 3.5.99.6
   H2O + 2-ammonio-2-deoxy-D-glucopyranose 6-phosphate(1-) <=> NH4(+) + beta-D-fructofuranose 6-phosphate(2-)  (intracellular)
   Genes: MELS_2174 or MELS_0887

15. alpha-D-Glucose 6-phosphate ketol-isomerase (MNXR35757_i), EC 5.3.1.9
   beta-D-fructofuranose 6-phosphate(2-) <=> alpha-D-glucose 6-phosphate(2-)  (intracellular)
   Genes: MELS_0201

16. alpha-D-Glucose 1-phosphate 1,6-phosphomutase (MNXR34277_i), EC 5.4.2.10, 5.4.2.2, 5.4.2.5, 5.4.2.6, 5.4.2.8
   alpha-D-glucose 6-phosphate(2-) <=> alpha-D-glucose 1-phosphate(2-)  (intracellular)
   Genes: MELS_1912

17. UTP:alpha-D-glucose-1-phosphate uridylyltransferase (MNXR37123_i), EC 2.7.7.9
   H(+) + diphosphate(3-) + UDP-D-glucose(2-) <=> H(+) + UTP (3-) + alpha-D-glucose 1-phosphate(2-)  (intracellular)
   Genes: MELS_1219

18. ATP:alpha-D-glucose-1-phosphate adenylyltransferase (MNXR33815_i), EC 2.7.7.27
   H(+) + ATP + alpha-D-glucose 1-phosphate(2-) <=> diphosphate(3-) + ADP-D-glucose  (intracellular)
   Genes: MELS_1974 or MELS_1975

19. UTP:N-acetyl-alpha-D-glucosamine-1-phosphate uridylyltransferase (MNXR5200_i), EC 2.7.7.23
   H(+) + diphosphate(3-) + UDP-N-acetyl-alpha-D-glucosamine(2-) <=> H(+) + UTP (3-) + N-acetyl-alpha-D-glucosamine 1-phosphate(2-)  (intracellular)
   Genes: MELS_0268

20. Acetyl-CoA:D-glucosamine-1-phosphate N-acetyltransferase (MNXR2417_i), EC 2.3.1.157
   H(+) + CoA + N-acetyl-alpha-D-glucosamine 1-phosphate(2-) <=> acetyl-CoA(4-) + alpha-D-glucosamine 1-phosphate(1-)  (intracellular)
   Genes: MELS_0268

21. acetyl-CoA:D-glucosamine-6-phosphate N-acetyltransferase (MNXR375_i), EC 2.3.1.4
   H(+) + CoA + N-acetyl-D-glucosamine 6-phosphate <=> acetyl-CoA(4-) + 2-ammonio-2-deoxy-D-glucopyranose 6-phosphate(1-)  (intracellular)
   Genes: MELS_0366

22. ATP:alpha-D-glucose 6-phosphotransferase (MNXR14890_i), EC 2.7.1.1, 2.7.1.2
   H(+) + alpha-D-glucose 6-phosphate(2-) + ADP <=> ATP + alpha-D-glucose  (intracellular)
   Genes: MELS_0324 or MELS_0384

23. Polyphosphate:D-glucose 6-phosphotransferase (MNXR14977_i), EC 2.7.1.63
   an oligophosphate + alpha-D-glucose <=> an oligophosphate + alpha-D-glucose 6-phosphate(2-)  (intracellular)
   Genes: MELS_0324 or MELS_0384

24. ATP:D-fructose 6-phosphotransferase (MNXR35952_i), EC 2.7.1.1, 2.7.1.4
   H(+) + ADP + beta-D-fructofuranose 6-phosphate(2-) <=> beta-D-fructofuranose + ATP  (intracellular)
   Genes: MELS_0324 or MELS_0384

25. UDP-N-acetyl-D-glucosamine 2-epimerase (MNXR55976_i), EC 5.1.3.14
   UDP-N-acetyl-alpha-D-glucosamine(2-) <=> UDP-N-acetyl-alpha-D-mannosamine  (intracellular)
   Genes: MELS_1908

26. Phosphoenolpyruvate:UDP-N-acetyl-D-glucosamine 1-carboxyvinyl-transferase (MNXR55980_i), EC 2.5.1.7
   UDP-N-acetyl-alpha-D-glucosamine(2-) + phosphoenolpyruvate <=> UDP-N-acetyl-3-O-(1-carboxylatovinyl)-alpha-D-glucosamine + phosphate  (intracellular)
   Genes: MELS_0908

27. N-acetylmuramate 6-phosphate hydro-lyase (N-acetyl-D-glucosamine 6-phosphate forming) (MNXR393_i), EC 4.2.1.126
   (R)-lactate + N-acetyl-D-glucosamine 6-phosphate <=> N-acetyl-beta-muramate 6-phosphate + H2O  (intracellular)
   Genes: MELS_0703

28. chitobiose N-acetylglucosaminohydrolase (MNXR5635_i), EC 3.2.1.52
   N,N'-diacetylchitobiose + H2O <=> 2 N-acetyl-D-glucosamine  (intracellular)
   Genes: MELS_0365

Genes: MELS_0201, MELS_1912, MELS_0324, MELS_0384, MELS_1219, MELS_0819, MELS_1744, MELS_0200, MELS_0841, MELS_0956, MELS_0887, MELS_2174, MELS_1742, MELS_1974, MELS_1975, MELS_0268, MELS_1908, MELS_0366, MELS_0886, MELS_0908, MELS_1495, MELS_0703, MELS_0365, MELS_0335